Lysine biosynthesis in [Eubacterium] sp. CAG:581 (metagenomic species pangenome msp_0529)
Subsystem of Gut microbiome atlas model msp_0529, a genome-scale metabolic model of [Eubacterium] sp. CAG:581 (metagenomic species pangenome msp_0529). It holds 13 reactions.
The model file names no subsystems; reactions are grouped by the subsystem or pathway that their identifiers have in BiGG, VMH, KEGG or MetaCyc, so a group may be only a fragment of its pathway.

reaction | equation | compartment | EC | gene rule | PMID
rxn01423: L-2-Aminoadipate:2-oxoglutarate aminotransferase | 2-Oxoglutarate + L-2-Aminoadipate <-> L-Glutamate + 2-Oxoadipate | cytosol | 2.6.1.39 | - | -
rxn03086: Acetyl-L,L-diaminopimelate aminotransferase | 2-Oxoglutarate + N-acetyl-LL-2,6-diaminopimelate <-> L-Glutamate + L-2-Acetamido-6-oxopimelate | cytosol | 2.6.1.- | - | -
rxn03087: N-Succinyl-L-2,6-diaminoheptanedioate:2-ocoglytarate | 2-Oxoglutarate + N-Succinyl-L-2,6-diaminopimelate <-> L-Glutamate + N-Succinyl-L-2-amino-6-oxopimelate | cytosol | 2.6.1.17 | - | -
rxn03030: Acetyl-CoA:L-2,3,4,5-tetrahydrodipicolinate N2-acetyltransferase | H2O + Acetyl-CoA + tetrahydrodipicolinate <-> CoA + L-2-Acetamido-6-oxopimelate | cytosol | 2.3.1.89 | - | -
rxn01972: N6-Acetyl-LL-2,6-diaminoheptanedioate amidohydrolase | H2O + N-acetyl-LL-2,6-diaminopimelate -> Acetate + LL-2,6-Diaminopimelate | cytosol | 3.5.1.47 | - | -
rxn01973: N-Succinyl-LL-2,6-diaminoheptanedioate amidohydrolase | H2O + N-Succinyl-L-2,6-diaminopimelate <-> Succinate + LL-2,6-Diaminopimelate | cytosol | 3.5.1.18 | - | -
rxn01974: LL-2,6-Diaminoheptanedioate 2-epimerase | LL-2,6-Diaminopimelate <-> meso-2,6-Diaminopimelate | cytosol | 5.1.1.7 | - | -
rxn00313: meso-2,6-Diaminoheptanedioate carboxy-lyase | H+ + meso-2,6-Diaminopimelate -> CO2 + L-Lysine | cytosol | 4.1.1.20 | - | -
rxn02011: UDP-N-acetylmuramoyl-L-alanyl-D-glutamate:meso-2,6- | ATP + meso-2,6-Diaminopimelate + UDP-N-acetylmuramoyl-L-alanyl-D-glutamate -> ADP + Phosphate + H+ + UDP-N-acetylmuramoyl-L-alanyl-D-gamma-glutamyl-meso-2-6-diaminopimelate | cytosol | 6.3.2.13 | - | -
rxn03164: UDP-N-acetylmuramoyl-L-alanyl-D-glutamyl-meso-2,6- | ATP + Ala-Ala + UDP-N-acetylmuramoyl-L-alanyl-D-gamma-glutamyl-meso-2-6-diaminopimelate -> ADP + Phosphate + H+ + UDP-N-acetylmuramoyl-L-alanyl-D-glutamyl-6-carboxy-L-lysyl-D-alanyl- D-alanine | cytosol | 6.3.2.10, 6.3.2.15 | - | -
rxn07441: LL-2,6-diaminoheptanedioate:2-oxoglutarate aminotransferase | 2-Oxoglutarate + LL-2,6-Diaminopimelate -> H2O + L-Glutamate + H+ + tetrahydrodipicolinate | cytosol | 2.6.1.83 | - | -
rxn02928: 2,3,4,5-Tetrahydrodipicolinate:NAD+ oxidoreductase | NAD + tetrahydrodipicolinate <-> NADH + H+ + Dihydrodipicolinate | cytosol | 1.3.1.26 | - | -
rxn02929: 2,3,4,5-Tetrahydrodipicolinate:NADP+ oxidoreductase | NADP + tetrahydrodipicolinate <-> NADPH + H+ + Dihydrodipicolinate | cytosol | 1.3.1.26 | - | -